Folate metabolism in Limosilactobacillus reuteri CF48-3A
Subsystem of Lactobacillus_reuteri_CF48_3A_ (opencobra/cobratoolbox), a genome-scale metabolic model of Limosilactobacillus reuteri CF48-3A. It holds 18 reactions and 11 genes.

1. alkaline phosphatase (Dihydroneopterin) (AKP1), EC 3.1.3.1
   3 Water + 7,8-dihydroneopterin 3'-triphosphate(4-) -> 2 proton + 3 hydrogenphosphate + Dihydroneopterin  (cytosol)
   Genes: 525341.3.peg.7

2. dihydroneopterin aldolase (DHNPA)
   Dihydroneopterin -> 2-Amino-4-hydroxy-6-hydroxymethyl-7,8-dihydropteridine + glycolaldehyde  (cytosol)
   Genes: 525341.3.peg.775

3. dihydropteroate synthase (DHPS)
   2-Amino-4-hydroxy-6-hydroxymethyl-7,8-dihydropteridine + 4-Aminobenzoate -> Water + Dihydropteroate  (cytosol)
   Genes: 525341.3.peg.780

4. dihydrofolate synthase (DHFS), EC 6.3.2.12, 6.3.2.17
   ATP + L-glutamate(1-) + Dihydropteroate -> proton + hydrogenphosphate + ADP + 7,8-Dihydrofolate  (cytosol)
   Genes: 525341.3.peg.1523 or 525341.3.peg.778

5. dihydrofolate reductase (DHFOR2)
   Nicotinamide adenine dinucleotide phosphate + 7,8-Dihydrofolate <-> Nicotinamide adenine dinucleotide phosphate - reduced + Folate  (cytosol)
   Genes: 525341.3.peg.812

6. dihydrofolate reductase (DHFR), EC 1.5.1.3
   proton + Nicotinamide adenine dinucleotide phosphate - reduced + 7,8-Dihydrofolate <-> Nicotinamide adenine dinucleotide phosphate + 5,6,7,8-Tetrahydrofolate  (cytosol)
   Genes: 525341.3.peg.812

7. TetrahydrofolateL-glutamate gamma-ligase (ADP-forming) (FPGS_tm), EC 6.3.2.17
   ATP + L-glutamate(1-) + 5,6,7,8-Tetrahydrofolate -> proton + hydrogenphosphate + ADP + Tetrahydrofolyl-[Glu](2)  (cytosol)
   Genes: 525341.3.peg.1523 or 525341.3.peg.778

8. Formate-tetrahydrofolate ligase (FTHFL)
   ATP + 5,6,7,8-Tetrahydrofolate + Formate -> hydrogenphosphate + ADP + 10-Formyltetrahydrofolate  (cytosol)
   Genes: 525341.3.peg.332

9. folylpolyglutamate synthetase (10fthf) (FPGS7)
   ATP + 4 L-glutamate(1-) + 10-Formyltetrahydrofolate -> 3 Water + proton + hydrogenphosphate + ADP + 10-formyltetrahydrofolate-[Glu](5)  (cytosol)
   Genes: 525341.3.peg.1523 or 525341.3.peg.778

10. methenyltetrahydrofolate cyclohydrolase (MTHFC), EC 1.5.1.15, 3.5.4.9
   Water + 5,10-Methenyltetrahydrofolate <-> proton + 10-Formyltetrahydrofolate  (cytosol)
   Genes: 525341.3.peg.1682 or 525341.3.peg.332

11. 2-amino-4-hydroxy-6-hydroxymethyldihydropteridine diphosphokinase (HPPK)
   ATP + 2-Amino-4-hydroxy-6-hydroxymethyl-7,8-dihydropteridine -> proton + AMP + 2-Amino-4-hydroxy-6-hydroxymethyl-7,8-dihydropteridine diphosphate  (cytosol)
   Genes: 525341.3.peg.776

12. dihydropteroate synthase (FOLD3), EC 2.5.1.15
   4-Aminobenzoate + 2-Amino-4-hydroxy-6-hydroxymethyl-7,8-dihydropteridine diphosphate -> Diphosphate + Dihydropteroate  (cytosol)
   Genes: 525341.3.peg.780

13. 5-formethyltetrahydrofolate cyclo-ligase (FTHFCL), EC 6.3.3.2
   ATP + 5-formyltetrahydrofolate(2-) -> hydrogenphosphate + ADP + 5,10-Methenyltetrahydrofolate  (cytosol)
   Genes: 525341.3.peg.1829

14. methylenetetrahydrofolate dehydrogenase (NADP) (MTHFD), EC 1.5.1.5
   Nicotinamide adenine dinucleotide phosphate + 5,10-Methylenetetrahydrofolate <-> Nicotinamide adenine dinucleotide phosphate - reduced + 5,10-Methenyltetrahydrofolate  (cytosol)
   Genes: 525341.3.peg.1682

15. GTP 7,8-8,9-dihydrolase Folate biosynthesis EC:3.5.4.16 (r0120)
   Water + GTP -> Formamidopyrimidine nucleoside triphosphate  (cytosol)
   Genes: 525341.3.peg.777

16. Formamidopyrimidine nucleoside triphosphate 7,8-8,9-dihydrolase Folate biosynthesis EC:3.5.4.16 (r0775)
   Water + Formamidopyrimidine nucleoside triphosphate -> proton + Formate + 2,5-Diaminopyrimidine nucleoside triphosphate  (cytosol)
   Genes: 525341.3.peg.777

17. GTP 7,8-8,9-dihydrolase Folate biosynthesis EC:3.5.4.16 (r0777)
   2,5-Diaminopyrimidine nucleoside triphosphate -> 2,5-Diamino-6-(5-triphosphoryl-3,4-trihydroxy-2-oxopentyl)- amino-4-oxopyrimidine  (cytosol)
   Genes: 525341.3.peg.777

18. 2-Amino-4-hydroxy-6-(erythro-1,2,3-trihydroxypropyl) dihydropteridine triphosphate 7,8-8,9-dihydrolase Folate biosynthesis EC:3.5.4.16 (r0708)
   Water + 7,8-dihydroneopterin 3'-triphosphate(4-) -> 2,5-Diamino-6-(5-triphosphoryl-3,4-trihydroxy-2-oxopentyl)- amino-4-oxopyrimidine  (cytosol)
   Genes: 525341.3.peg.777

Genes: 525341.3.peg.7, 525341.3.peg.812, 525341.3.peg.1523, 525341.3.peg.778, 525341.3.peg.775, 525341.3.peg.780, 525341.3.peg.1829, 525341.3.peg.332, 525341.3.peg.776, 525341.3.peg.1682, 525341.3.peg.777